One subsystem of AGORA2 Lactobacillus rhamnosus R0011, a genome-scale metabolic model of Lactobacillus rhamnosus R0011, version 2.01: 4 reactions and 4 genes.
Reactions are grouped by the subsystem they have in other AGORA2 strains.

1. acetolactate decarboxylase, EC 4.1.1.5
   (S)-2-Acetolactate + H+ => (R)-Acetoin + CO2  (cytoplasm)
   Genes: R0011_RS02490 or budA

2. acetoin dehydrogenase complex, EC 2.3.1.190
   (R)-Acetoin + CoA + NAD+ <=> Acetaldehyde + Acetyl-CoA + H+ + NADH  (cytoplasm)

3. R R butanediol dehydrogenase, EC 1.1.1.4
   R R 2 3 Butanediol + NAD+ <=> (R)-Acetoin + H+ + NADH  (cytoplasm)

4. succinate-semialdehyde dehydrogenase (NAD), reversible, EC 1.2.1.16, 1.2.1.24
   H2O + NAD+ + Succinic semialdehyde <=> 2 H+ + NADH + Succinate  (cytoplasm)
   Genes: R0011_RS03585 or WP_005710693.1

Genes: R0011_RS02490, budA, R0011_RS03585, WP_005710693.1

Subsystem: Butanoate metabolism